Nitrogen metabolism in Fusobacterium nucleatum
Subsystem of 155615.5 (emmamglass/PATHGENN), a genome-scale metabolic model of Fusobacterium nucleatum. It holds 5 reactions and 8 genes.
The model file names no subsystems; reactions are grouped by the subsystem or pathway that their identifiers have in BiGG, VMH, KEGG or MetaCyc, so a group may be only a fragment of its pathway.
The model names genes by KEGG entries, such as fnt:HMPREF0405_01862. These are probably homologs, not this organism's own genes.

1. ATP:carbamate phosphotransferase (rxn01016_c), EC 2.7.2.2
   Carbamate + ATP <=> ADP + Carbamoylphosphate  (cytosol)
   Genes: fnt:HMPREF0405_01862 or fnc:HMPREF0946_01962

2. Hydroxylamine Reductase (Nadh) (rxn27936_c), EC 1.7.1.10, 1.7.99.1
   Hydroxylamine + NADH + 2 H+ => H2O + NAD + NH3  (cytosol)
   Genes: fnt:HMPREF0405_01084 or cbac:JI75_07490

3. ethylnitronate:oxygen 2-oxidoreductase (nitrite-forming) (rxn14250_c), EC 1.13.12.16
   Ethylnitronate + O2 + H+ + FMNH2 <=> H2O + FMN + Acetaldehyde + Nitrite  (cytosol)
   Genes: amic:Ami3637_09295 or fnt:HMPREF0405_01114

4. ammonium-hydroxide:NADP+ oxidoreductase (rxn14028_c), EC 1.7.1.4
   Nitrite + 3 NADH + 4 H+ => NH4OH + H2O + 3 NAD  (cytosol)
   Genes: ddh:Desde_2608

5. reduced ferredoxin:dinitrogen oxidoreductase (ATP-hydrolysing) (rxn06874_c), EC 1.18.6.1
   N2 + 16 H2O + 16 ATP + 8 Reducedferredoxin <=> H2 + 16 ADP + 16 Phosphate + 2 NH3 + 6 H+ + 8 Oxidizedferredoxin  (cytosol)
   Genes: dwd:DSCW_30950

Genes: fnt:HMPREF0405_01862, fnc:HMPREF0946_01962, fnt:HMPREF0405_01084, cbac:JI75_07490, ddh:Desde_2608, amic:Ami3637_09295, fnt:HMPREF0405_01114, dwd:DSCW_30950